One subsystem of AGORA2 Enterococcus faecalis CH19, a genome-scale metabolic model of Enterococcus faecalis CH19, version 2.01: 156 reactions and 20 genes (part 1 of 2).

1. 14-methyl-hexa-decanoyl-ACP[acyl-carrier-protein] transferase, EC 2.3.1.180
   14-methyl-hexa-decanoyl-ACP + CoA ⇌ acyl carrier protein + fa12coa,Anteiso-C17:0 CoA Anteisoheptadecanoyl-CoA  (cytosol)
   Genes: UCS_RS17275
   MetaNetX MNXR53361

2. 2-methylbutanoyl-CoA[acyl-carrier-protein] transferase, EC 2.3.1.180
   2-methylbutanoyl-CoA(4-) + acyl carrier protein ⇌ 2-methylbutanoyl-ACP,2-methylbutyryl-ACP + CoA  (cytosol)
   Genes: UCS_RS17275
   MetaNetX MNXR53357

3. 12-methyl-tetra-decanoyl-ACP[acyl-carrier-protein] transferase, EC 2.3.1.180
   12-methyl-tetra-decanoyl-ACP + CoA ⇌ acyl carrier protein + fa4coa,Anteiso-C15:0 CoA Anteisopentadecanoyl-CoA  (cytosol)
   Genes: UCS_RS17275
   MetaNetX MNXR53360

4. 2-methylpropionyl-CoA[acyl-carrier-protein] transferase, EC 2.3.1.180
   acyl carrier protein + isobutyryl-CoA(4-) ⇌ 2-methylpropionyl-ACP,isobutyryl-ACP + CoA  (cytosol)
   Genes: UCS_RS17275
   MetaNetX MNXR53359

5. 14-methyl-pentadecanoyl-ACP[acyl-carrier-protein] transferase, EC 2.3.1.180
   14-methyl-pentadecanoyl-ACP + CoA ⇌ acyl carrier protein + fa6coa,Iso-C16:0 CoA Isohexadecanoyl-CoA  (cytosol)
   Genes: UCS_RS17275
   MetaNetX MNXR53365

6. 15-methyl-hexa-decanoyl-ACP[acyl-carrier-protein] transferase, EC 2.3.1.180
   15-methyl-hexa-decanoyl-ACP + CoA ⇌ acyl carrier protein + fa11coa, Iso-C17:0 CoA Isoheptadecanoyl-CoA  (cytosol)
   Genes: UCS_RS17275
   MetaNetX MNXR53363

7. 13-methyl-tetra-decanoyl-ACP[acyl-carrier-protein] transferase, EC 2.3.1.180
   13-methyl-tetra-decanoyl-ACP + CoA ⇌ acyl carrier protein + fa3coa,Iso-C15:0 CoA Isopentadecanoyl-CoA  (cytosol)
   Genes: UCS_RS17275
   MetaNetX MNXR53362

8. 12-methyl-tridecanoyl-ACP[acyl-carrier-protein] transferase, EC 2.3.1.180
   12-methyl-tridecanoyl-ACP + CoA ⇌ acyl carrier protein + fa1coa,Iso-C14:0 CoA Isotetradecanoyl-CoA  (cytosol)
   Genes: UCS_RS17275
   MetaNetX MNXR53364

9. 3-methylbutanoyl-CoA[acyl-carrier-protein] transferase, EC 2.3.1.180
   acyl carrier protein + Isovaleryl-CoA ⇌ 3-methylbutanoyl-ACP,isovaleryl-ACP + CoA  (cytosol)
   Genes: UCS_RS17275
   MetaNetX MNXR53358

10. hexadecanoyl-ACP[acyl-carrier-protein] transferase, EC 2.3.1.180
   CoA + Palmitoyl-ACP (n-C16:0ACP) ⇌ acyl carrier protein + Palmitoyl-CoA (n-C16:0CoA)  (cytosol)
   Genes: UCS_RS17275
   MetaNetX MNXR78083

11. stearyl-ACP[acyl-carrier-protein] transferase, EC 2.3.1.180
   CoA + Octadecanoyl-ACP (n-C18:0ACP) ⇌ acyl carrier protein + Stearoyl-CoA (n-C18:0CoA)  (cytosol)
   Genes: UCS_RS17275
   MetaNetX MNXR53368

12. tetradecanoyl-ACP[acyl-carrier-protein] transferase, EC 2.3.1.180
   CoA + Myristoyl-ACP (n-C14:0ACP) ⇌ acyl carrier protein + Tetradecanoyl-CoA (n-C14:0CoA)  (cytosol)
   Genes: UCS_RS17275
   MetaNetX MNXR53366

13. myristoyl-1-acylglycerol-3-phosphate O-acyltransferase, EC 2.3.1.51
   1-tetradecanoyl-sn-glycerol 3-phosphate + Tetradecanoyl-CoA (n-C14:0CoA) → CoA + 1,2-ditetradecanoyl-sn-glycerol 3-phosphate  (cytosol)
   Genes: UCS_RS16050
   MetaNetX MNXR94333

14. CDP-diacylglycerol synthetase (n-C14:0), EC 2.7.7.41
   CTP + H+ + 1,2-ditetradecanoyl-sn-glycerol 3-phosphate → CDP-1,2-ditetradecanoylglycerol + Diphosphate  (cytosol)
   Genes: UCS_RS14990
   MetaNetX MNXR82152

15. Phosphatidylglycerol synthase (n-C14:0), EC 2.7.8.5
   CDP-1,2-ditetradecanoylglycerol + Glycerol 3-phosphate → CMP + H+ + Phosphatidylglycerophosphate (ditetradecanoyl, n-C14:0)  (cytosol)
   Genes: UCS_RS18730
   MetaNetX MNXR69693

16. stearoyl-1-acylglycerol-3-phosphate O-acyltransferase, EC 2.3.1.51
   1-octadecanoyl-sn-glycerol 3-phosphate + Stearoyl-CoA (n-C18:0CoA) → CoA + 1,2-dioctadecanoyl-sn-glycerol 3-phosphate  (cytosol)
   Genes: UCS_RS16050
   MetaNetX MNXR94334

17. CDP-diacylglycerol synthetase (n-C18:0), EC 2.7.7.41
   CTP + H+ + 1,2-dioctadecanoyl-sn-glycerol 3-phosphate → CDP-1,2-dioctadecanoylglycerol + Diphosphate  (cytosol)
   Genes: UCS_RS14990
   MetaNetX MNXR82154

18. Phosphatidylglycerol synthase (n-C18:0), EC 2.7.8.5
   CDP-1,2-dioctadecanoylglycerol + Glycerol 3-phosphate → CMP + H+ + Phosphatidylglycerophosphate (dioctadecanoyl, n-C18:0)  (cytosol)
   Genes: UCS_RS18730
   MetaNetX MNXR69698

19. phosphatidylglycerol phosphate phosphatase (n-C18:0), EC 3.1.3.27
   H2O + Phosphatidylglycerophosphate (dioctadecanoyl, n-C18:0) → Phosphatidylglycerol (dioctadecanoyl, n-C18:0) + phosphate  (cytosol)
   MetaNetX MNXR69686

20. stearoyl-cardiolipin synthase, EC 2.7.8.-
   2 Phosphatidylglycerol (dioctadecanoyl, n-C18:0) ⇌ cardiolipin (tetraoctadecanoyl, n-C18:0) + Glycerol  (cytosol)
   Genes: UCS_RS06970 or UCS_RS11410
   MetaNetX MNXR80555

21. myristoyl-cardiolipin synthase, EC 2.7.8.-
   2 Phosphatidylglycerol (ditetradecanoyl, n-C14:0) ⇌ cardiolipin (tetratetradecanoyl, n-C14:0) + Glycerol  (cytosol)
   Genes: UCS_RS11410 or UCS_RS06970
   MetaNetX MNXR94338

22. palmitoyl-cardiolipin synthase, EC 2.7.8.-
   2 Phosphatidylglycerol (dihexadecanoyl, n-C16:0) ⇌ cardiolipin (tetrahexadecanoyl, n-C16:0) + Glycerol  (cytosol)
   Genes: UCS_RS11410 or UCS_RS06970
   MetaNetX MNXR80553

23. anteisopentadecanoyl-cardiolipin synthase, EC 2.7.8.-
   2 Phosphatidylglycerol (12-methyl-tetradecanoyl, anteiso-C15) ⇌ cardiolipin (12-methyl-tetradecanoyl, anteiso-C15) + Glycerol  (cytosol)
   Genes: UCS_RS06970 or UCS_RS11410
   MetaNetX MNXR80560

24. anteisoheptadecanoyl-cardiolipin synthase, EC 2.7.8.-
   2 Phosphatidylglycerol (14-methyl-hexadecanoyl, anteiso-C17) ⇌ cardiolipin (14-methyl-hexadecanoyl, anteiso-C17) + Glycerol  (cytosol)
   Genes: UCS_RS11410 or UCS_RS06970
   MetaNetX MNXR80557

25. isotetradecanoyl-cardiolipin synthase, EC 2.7.8.-
   2 Phosphatidylglycerol (12-methyltridecanoyl, iso-C14) ⇌ cardiolipin (12-methyl-tridecanoyl, iso-C14) + Glycerol  (cytosol)
   Genes: UCS_RS11410 or UCS_RS06970
   MetaNetX MNXR80558

26. isopentadecanoyl-cardiolipin synthase, EC 2.7.8.-
   2 Phosphatidylglycerol (13-methyltetradecanoyl, iso-C15) ⇌ cardiolipin (13-methyl-tetradecanoyl, iso-C15) + Glycerol  (cytosol)
   Genes: UCS_RS06970 or UCS_RS11410
   MetaNetX MNXR80559

27. isohexadecanoyl-cardiolipin synthase, EC 2.7.8.-
   2 Phosphatidylglycerol (14-methylpentadecanoyl, iso-C16) ⇌ cardiolipin (14-methyl-pentadecanoyl, iso-C16) + Glycerol  (cytosol)
   Genes: UCS_RS11410 or UCS_RS06970
   MetaNetX MNXR80561

28. isoheptadecanoyl-cardiolipin synthase, EC 2.7.8.-
   2 Phosphatidylglycerol (15-methyl-hexadecanoyl, iso-C17) ⇌ cardiolipin (15-methyl-hexadecanoyl, iso-C17) + Glycerol  (cytosol)
   Genes: UCS_RS06970 or UCS_RS11410
   MetaNetX MNXR80556

29. Glycerol dehydrogenase, EC 1.1.1.6
   Glycerol + NAD+ → glycerone + H+ + NADH  (cytosol)
   Genes: UCS_RS18705 or UCS_RS08195 or UCS_RS10530
   MetaNetX MNXR69172

30. Glycerol Kinase, EC 2.7.1.30
   ATP + Glycerol → ADP + Glycerol 3-phosphate + H+  (cytosol)
   Genes: UCS_RS12870
   Rhea 21647; KEGG R00847; MetaNetX MNXR100348

31. glycerol-3-phosphate acyltransferase (C12:0), EC 2.3.1.15
   Dodecanoyl-ACP (n-C12:0ACP) + Glycerol 3-phosphate → 1-acyl-sn-glycerol 3-phosphate(2-) + acyl carrier protein  (cytosol)
   Genes: UCS_RS18525 and unknown gene
   MetaNetX MNXR55513

32. 1-tetradecanoyl-sn-glycerol 3-phosphate O-acyltransferase (n-C12:0), EC 2.3.1.51
   1-acyl-sn-glycerol 3-phosphate(2-) + Dodecanoyl-ACP (n-C12:0ACP) → acyl carrier protein + 1,2-didodecanoyl-sn-glycerol 3-phosphate  (cytosol)
   Genes: UCS_RS16050
   MetaNetX MNXR68311

33. CDP-diacylglycerol synthetase (n-C12:0), EC 2.7.7.41
   CTP + H+ + 1,2-didodecanoyl-sn-glycerol 3-phosphate → CDP-1,2-didodecanoylglycerol + Diphosphate  (cytosol)
   Genes: UCS_RS14990
   MetaNetX MNXR68647

34. Phosphatidylglycerol synthase (n-C12:0), EC 2.7.8.5
   CDP-1,2-didodecanoylglycerol + Glycerol 3-phosphate → CMP + H+ + Phosphatidylglycerophosphate (didodecanoyl, n-C12:0)  (cytosol)
   Genes: UCS_RS18730
   MetaNetX MNXR69692

35. Lysophospholipase L1 (2-acylglycerophosphotidate, n-C12:0), EC 3.1.1.5
   1-acyl-sn-glycerol 3-phosphate(2-) + H2O → laurate + Glycerol 3-phosphate + H+  (cytosol)
   Genes: UCS_RS04455
   MetaNetX MNXR3269

36. glycerol-3-phosphate acyltransferase (C14:0), EC 2.3.1.15
   Glycerol 3-phosphate + Myristoyl-ACP (n-C14:0ACP) → 1-tetradecanoyl-sn-glycerol 3-phosphate + acyl carrier protein  (cytosol)
   Genes: UCS_RS18525 and unknown gene
   MetaNetX MNXR69065

37. 1-tetradecanoyl-sn-glycerol 3-phosphate O-acyltransferase (n-C14:0), EC 2.3.1.51
   1-tetradecanoyl-sn-glycerol 3-phosphate + Myristoyl-ACP (n-C14:0ACP) → acyl carrier protein + 1,2-ditetradecanoyl-sn-glycerol 3-phosphate  (cytosol)
   Genes: UCS_RS16050
   MetaNetX MNXR81582

38. Lysophospholipase L1 (2-acylglycerophosphotidate, n-C14:0), EC 3.1.1.5
   1-tetradecanoyl-sn-glycerol 3-phosphate + H2O → Glycerol 3-phosphate + H+ + tetradecanoate (n-C14:0)  (cytosol)
   Genes: UCS_RS04455
   MetaNetX MNXR3270

39. glycerol-3-phosphate acyltransferase (C14:1), EC 2.3.1.15
   Glycerol 3-phosphate + cis-tetradec-7-enoyl-[acyl-carrier protein] (n-C14:1) → 1-tetradec-7-enoyl-sn-glycerol 3-phosphate + acyl carrier protein  (cytosol)
   Genes: unknown gene and UCS_RS18525
   MetaNetX MNXR69066

40. 1-tetradec-7-enoyl-sn-glycerol 3-phosphate O-acyltransferase (n-C14:1), EC 2.3.1.51
   1-tetradec-7-enoyl-sn-glycerol 3-phosphate + cis-tetradec-7-enoyl-[acyl-carrier protein] (n-C14:1) → acyl carrier protein + 1,2-ditetradec-7-enoyl-sn-glycerol 3-phosphate  (cytosol)
   Genes: UCS_RS16050
   MetaNetX MNXR68313

41. CDP-diacylglycerol synthetase (n-C14:1), EC 2.7.7.41
   CTP + H+ + 1,2-ditetradec-7-enoyl-sn-glycerol 3-phosphate → CDP-1,2-ditetradec-7-enoylglycerol + Diphosphate  (cytosol)
   Genes: UCS_RS14990
   MetaNetX MNXR68649

42. Phosphatidylglycerol synthase (n-C14:1), EC 2.7.8.5
   CDP-1,2-ditetradec-7-enoylglycerol + Glycerol 3-phosphate → CMP + H+ + Phosphatidylglycerophosphate (ditetradec-7-enoyl, n-C14:1)  (cytosol)
   Genes: UCS_RS18730
   MetaNetX MNXR69694

43. Lysophospholipase L1 (2-acylglycerophosphotidate, n-C14:1), EC 3.1.1.5
   1-tetradec-7-enoyl-sn-glycerol 3-phosphate + H2O → Glycerol 3-phosphate + H+ + tetradecenoate (n-C14:1)  (cytosol)
   Genes: UCS_RS04455
   MetaNetX MNXR69333

44. glycerol-3-phosphate acyltransferase (C16:0), EC 2.3.1.15
   Glycerol 3-phosphate + Palmitoyl-ACP (n-C16:0ACP) → 1-hexadecanoyl-sn-glycerol 3-phosphate + acyl carrier protein  (cytosol)
   Genes: unknown gene and UCS_RS18525
   MetaNetX MNXR69067

45. palmitoyl-1-acylglycerol-3-phosphate O-acyltransferase, EC 2.3.1.51
   1-hexadecanoyl-sn-glycerol 3-phosphate + Palmitoyl-CoA (n-C16:0CoA) → CoA + 1,2-dihexadecanoyl-sn-glycerol 3-phosphate  (cytosol)
   Genes: UCS_RS16050
   MetaNetX MNXR94332

46. CDP-diacylglycerol synthetase (n-C16:0), EC 2.7.7.41
   CTP + H+ + 1,2-dihexadecanoyl-sn-glycerol 3-phosphate → CDP-1,2-dihexadecanoylglycerol + Diphosphate  (cytosol)
   Genes: UCS_RS14990
   MetaNetX MNXR82153

47. Phosphatidylglycerol synthase (n-C16:0), EC 2.7.8.5
   CDP-1,2-dihexadecanoylglycerol + Glycerol 3-phosphate → CMP + H+ + Phosphatidylglycerophosphate (dihexadecanoyl, n-C16:0)  (cytosol)
   Genes: UCS_RS18730
   MetaNetX MNXR69695

48. 1-hexadecanoyl-sn-glycerol 3-phosphate O-acyltransferase (n-C16:0), EC 2.3.1.51
   1-hexadecanoyl-sn-glycerol 3-phosphate + Palmitoyl-ACP (n-C16:0ACP) → acyl carrier protein + 1,2-dihexadecanoyl-sn-glycerol 3-phosphate  (cytosol)
   Genes: UCS_RS16050
   MetaNetX MNXR81583

49. Lysophospholipase L1 (2-acylglycerophosphotidate, n-C16:0), EC 3.1.1.5
   1-hexadecanoyl-sn-glycerol 3-phosphate + H2O → Glycerol 3-phosphate + H+ + Hexadecanoate (n-C16:0)  (cytosol)
   Genes: UCS_RS04455
   MetaNetX MNXR69334

50. glycerol-3-phosphate acyltransferase (C16:1), EC 2.3.1.15
   Glycerol 3-phosphate + cis-hexadec-9-enoyl-[acyl-carrier protein] (n-C16:1) → 1-hexadec-9-enoyl-sn-glycerol 3-phosphate + acyl carrier protein  (cytosol)
   Genes: UCS_RS18525 and unknown gene
   MetaNetX MNXR82925

51. 1-hexadec-7-enoyl-sn-glycerol 3-phosphate O-acyltransferase (n-C16:1), EC 2.3.1.51
   1-hexadec-9-enoyl-sn-glycerol 3-phosphate + cis-hexadec-9-enoyl-[acyl-carrier protein] (n-C16:1) → acyl carrier protein + 1,2-dihexadec-9-enoyl-sn-glycerol 3-phosphate  (cytosol)
   Genes: UCS_RS16050
   MetaNetX MNXR81585

52. CDP-diacylglycerol synthetase (n-C16:1), EC 2.7.7.41
   CTP + H+ + 1,2-dihexadec-9-enoyl-sn-glycerol 3-phosphate → CDP-1,2-dihexadec-9-enoylglycerol + Diphosphate  (cytosol)
   Genes: UCS_RS14990
   MetaNetX MNXR68652

53. Phosphatidylglycerol synthase (n-C16:1), EC 2.7.8.5
   CDP-1,2-dihexadec-9-enoylglycerol + Glycerol 3-phosphate → CMP + H+ + Phosphatidylglycerophosphate (dihexadec-9-enoyl, n-C16:1)  (cytosol)
   Genes: UCS_RS18730
   MetaNetX MNXR69697

54. Lysophospholipase L1 (2-acylglycerophosphotidate, n-C16:1), EC 3.1.1.5
   1-hexadec-9-enoyl-sn-glycerol 3-phosphate + H2O → Glycerol 3-phosphate + H+ + Hexadecenoate (n-C16:1)  (cytosol)
   Genes: UCS_RS04455
   MetaNetX MNXR80380

55. glycerol-3-phosphate acyltransferase (C18:0), EC 2.3.1.15
   Glycerol 3-phosphate + Octadecanoyl-ACP (n-C18:0ACP) → 1-octadecanoyl-sn-glycerol 3-phosphate + acyl carrier protein  (cytosol)
   Genes: unknown gene and UCS_RS18525
   MetaNetX MNXR82926

56. 1-octadecanoyl-sn-glycerol 3-phosphate O-acyltransferase (n-C18:0), EC 2.3.1.51
   1-octadecanoyl-sn-glycerol 3-phosphate + Octadecanoyl-ACP (n-C18:0ACP) → acyl carrier protein + 1,2-dioctadecanoyl-sn-glycerol 3-phosphate  (cytosol)
   Genes: UCS_RS16050
   MetaNetX MNXR81586

57. Phosphatidate phosphatase (n-C18:0), EC 3.1.3.4
   H2O + 1,2-dioctadecanoyl-sn-glycerol 3-phosphate → 1,2-Diacyl-sn-glycerol (dioctadecanoyl, n-C18:0) + phosphate  (cytosol)
   MetaNetX MNXR94236

58. diacylglycerol kinase (n-C18:0), EC 2.7.1.107
   1,2-Diacyl-sn-glycerol (dioctadecanoyl, n-C18:0) + ATP → ADP + H+ + 1,2-dioctadecanoyl-sn-glycerol 3-phosphate  (cytosol)
   Genes: UCS_RS14585
   MetaNetX MNXR94183

59. Lysophospholipase L1 (2-acylglycerophosphotidate, n-C18:0), EC 3.1.1.5
   1-octadecanoyl-sn-glycerol 3-phosphate + H2O → Glycerol 3-phosphate + H+ + octadecanoate (n-C18:0)  (cytosol)
   Genes: UCS_RS04455
   MetaNetX MNXR69336

60. glycerol-3-phosphate acyltransferase (C18:1), EC 2.3.1.15
   Glycerol 3-phosphate + cis-octadec-11-enoyl-[acyl-carrier protein] (n-C18:1) → 1-octadec-11-enoyl-sn-glycerol 3-phosphate + acyl carrier protein  (cytosol)
   Genes: unknown gene and UCS_RS18525
   MetaNetX MNXR82928

61. 1-octadec-7-enoyl-sn-glycerol 3-phosphate O-acyltransferase (n-C18:1), EC 2.3.1.51
   1-octadec-11-enoyl-sn-glycerol 3-phosphate + cis-octadec-11-enoyl-[acyl-carrier protein] (n-C18:1) → acyl carrier protein + 1,2-dioctadec-11-enoyl-sn-glycerol 3-phosphate  (cytosol)
   Genes: UCS_RS16050
   MetaNetX MNXR81588

62. CDP-diacylglycerol synthetase (n-C18:1), EC 2.7.7.41
   CTP + H+ + 1,2-dioctadec-11-enoyl-sn-glycerol 3-phosphate → CDP-1,2-dioctadec-11-enoylglycerol + Diphosphate  (cytosol)
   Genes: UCS_RS14990
   MetaNetX MNXR68654

63. Phosphatidylglycerol synthase (n-C18:1), EC 2.7.8.5
   CDP-1,2-dioctadec-11-enoylglycerol + Glycerol 3-phosphate → CMP + H+ + Phosphatidylglycerophosphate (dioctadec-11-enoyl, n-C18:1)  (cytosol)
   Genes: UCS_RS18730
   MetaNetX MNXR69699

64. Lysophospholipase L1 (2-acylglycerophosphotidate, n-C18:1), EC 3.1.1.5
   1-octadec-11-enoyl-sn-glycerol 3-phosphate + H2O → Glycerol 3-phosphate + H+ + octadecenoate (n-C18:1)  (cytosol)
   Genes: UCS_RS04455
   MetaNetX MNXR69337

65. anteisopentadecanoyl-glycerol-3-phosphate O-acyltransferase, EC 2.3.1.15
   fa4coa,Anteiso-C15:0 CoA Anteisopentadecanoyl-CoA + Glycerol 3-phosphate + H+ → 1-anteisopentadecanoyl-sn-glycerol 3-phosphate (12-methyl-tetradecanoyl, anteiso-C15) + CoA  (cytosol)
   Genes: unknown gene and UCS_RS18525
   MetaNetX MNXR28666

66. anteisopentadecanoyl-1-acylglycerol-3-phosphate O-acyltransferase, EC 2.3.1.51
   1-anteisopentadecanoyl-sn-glycerol 3-phosphate (12-methyl-tetradecanoyl, anteiso-C15) + fa4coa,Anteiso-C15:0 CoA Anteisopentadecanoyl-CoA → CoA + H+ + 1,2-dianteisopentadecanoyl-sn-glycerol 3-phosphate (12-methyl-tetradecanoyl, anteiso-C15)  (cytosol)
   Genes: UCS_RS16050
   MetaNetX MNXR28675

67. anteisopentadecanoyl-phosphatidate cytidylyltransferase, EC 2.7.7.41
   CTP + H+ + 1,2-dianteisopentadecanoyl-sn-glycerol 3-phosphate (12-methyl-tetradecanoyl, anteiso-C15) → CDP-1,2-dianteisopentadecanoylglycerol (12-methyl-tetradecanoyl, anteiso-C15) + Diphosphate  (cytosol)
   Genes: UCS_RS14990
   MetaNetX MNXR80505

68. anteisopentadecanoyl-CDPdiacylglycerolsn-glycerol-3-phosphate 3-phosphatidyltransferase, EC 2.7.8.5
   CDP-1,2-dianteisopentadecanoylglycerol (12-methyl-tetradecanoyl, anteiso-C15) + Glycerol 3-phosphate → CMP + H+ + Phosphatidylglycerophosphate (12-methyl-tetradecanoyl, anteiso-C15)  (cytosol)
   Genes: UCS_RS18730
   MetaNetX MNXR28720

69. anteisoheptadecanoyl-glycerol-3-phosphate O-acyltransferase, EC 2.3.1.15
   fa12coa,Anteiso-C17:0 CoA Anteisoheptadecanoyl-CoA + Glycerol 3-phosphate → 1-anteisoheptadecanoyl-sn-glycerol 3-phosphate (14-methyl-hexadecanoyl, anteiso-C17) + CoA  (cytosol)
   Genes: unknown gene and UCS_RS18525
   MetaNetX MNXR28663

70. anteisoheptadecanoyl-1-acylglycerol-3-phosphate O-acyltransferase, EC 2.3.1.51
   1-anteisoheptadecanoyl-sn-glycerol 3-phosphate (14-methyl-hexadecanoyl, anteiso-C17) + fa12coa,Anteiso-C17:0 CoA Anteisoheptadecanoyl-CoA → CoA + 1,2-dianteisoheptadecanoyl-sn-glycerol 3-phosphate (14-methyl-hexadecanoyl, anteiso-C17)  (cytosol)
   Genes: UCS_RS16050
   MetaNetX MNXR28671

71. anteisoheptadecanoyl-phosphatidate cytidylyltransferase, EC 2.7.7.41
   CTP + H+ + 1,2-dianteisoheptadecanoyl-sn-glycerol 3-phosphate (14-methyl-hexadecanoyl, anteiso-C17) → CDP-1,2-dianteisoheptadecanoylglycerol (14-methyl-hexadecanoyl, anteiso-C17) + Diphosphate  (cytosol)
   Genes: UCS_RS14990
   MetaNetX MNXR80502

72. anteisoheptadecanoyl-CDPdiacylglycerolsn-glycerol-3-phosphate 3-phosphatidyltransferase, EC 2.7.8.5
   CDP-1,2-dianteisoheptadecanoylglycerol (14-methyl-hexadecanoyl, anteiso-C17) + Glycerol 3-phosphate → CMP + H+ + Phosphatidylglycerophosphate (14-methyl-hexadecanoyl, anteiso-C17)  (cytosol)
   Genes: UCS_RS18730
   MetaNetX MNXR28717

73. anteisoheptadecanoyl-Phosphatidylglycerophosphate phosphohydrolase, EC 3.1.3.27
   H2O + Phosphatidylglycerophosphate (14-methyl-hexadecanoyl, anteiso-C17) → Phosphatidylglycerol (14-methyl-hexadecanoyl, anteiso-C17) + phosphate  (cytosol)
   MetaNetX MNXR28723

74. anteisoheptadecanoyl-CDPdiacylglycerol-serine O-phosphatidyltransferase, EC 2.7.8.8
   CDP-1,2-dianteisoheptadecanoylglycerol (14-methyl-hexadecanoyl, anteiso-C17) + L-serine → CMP + H+ + Phosphatidylserine (14-methyl-hexadecanoyl, anteiso-C17)  (cytosol)
   MetaNetX MNXR28684

75. anteisoheptadecanoyl-phosphatidylserine decarboxylase, EC 4.1.1.65
   H+ + Phosphatidylserine (14-methyl-hexadecanoyl, anteiso-C17) → CO2 + Phosphatidylethanolamine (14-methyl-hexadecanoyl, anteiso-C17)  (cytosol)
   MetaNetX MNXR28690

76. anteisoheptadecanoyl-phosphatidic acid phosphatase, EC 3.1.3.4
   H2O + 1,2-dianteisoheptadecanoyl-sn-glycerol 3-phosphate (14-methyl-hexadecanoyl, anteiso-C17) → 1,2-Dianteisoheptadecanoyl-sn-glycerol + phosphate  (cytosol)
   MetaNetX MNXR28696

77. anteisoheptadecanoyl-UDP-glucosyltransferase (monoglucosyl)
   1,2-Dianteisoheptadecanoyl-sn-glycerol + UDPglucose ⇌ H+ + Monoglucosyl-1,2 dianteisoheptadecanoylglycerol + UDP  (cytosol)
   MetaNetX MNXR80529

78. anteisoheptadecanoyl-UDP-glucosyltransferase (diglucosyl)
   Monoglucosyl-1,2 dianteisoheptadecanoylglycerol + UDPglucose ⇌ Diglucosyl-1,2 dianteisoheptadecanoylglycerol + H+ + UDP  (cytosol)
   MetaNetX MNXR80520

79. anteisoheptadecanoyl-Diacylglycerol kinase, EC 2.7.1.107
   1,2-Dianteisoheptadecanoyl-sn-glycerol + ATP → ADP + H+ + 1,2-dianteisoheptadecanoyl-sn-glycerol 3-phosphate (14-methyl-hexadecanoyl, anteiso-C17)  (cytosol)
   Genes: UCS_RS14585
   MetaNetX MNXR28711

Subsystem: Glycerophospholipid metabolism